One subsystem of AGORA2 Faecalibacterium prausnitzii L2 6, a genome-scale metabolic model of Faecalibacterium prausnitzii L2 6, version 2.01: 4 reactions and 5 genes.

reaction | equation | compartment | EC | gene rule | PMID
Arogenate dehydrogenase (NAD+) | L-Arogenate + NAD+ ⇌ CO2 + NADH + L-tyrosine | cytosol | 1.3.1.43 | 718252.3.2532_24.peg | -
Tyrosine Transaminase | 2-Oxoglutarate + L-tyrosine ⇌ 3-(4-hydroxyphenyl)pyruvate + L-glutamate | cytosol | 2.6.1.1, 2.6.1.5, 2.6.1.57, 2.6.1.9 | 718252.3.2476_16_21.peg or 718252.3.2476_16_21.peg or 718252.3.256_21.peg or 718252.3.3104_21.peg | -
prephenate dehydrogenase | NAD+ + Prephenate → 3-(4-hydroxyphenyl)pyruvate + CO2 + NADH | cytosol | 1.3.1.12 | 718252.3.2532_24.peg | -
PrephenateNADP+ oxidoreductase(decarboxylating) | NADP+ + Prephenate → 3-(4-hydroxyphenyl)pyruvate + CO2 + NADPH | cytosol | 1.3.1.13 | 718252.3.peg.2532 | -

Genes: 718252.3.2532_24.peg, 718252.3.peg.2532, 718252.3.2476_16_21.peg, 718252.3.256_21.peg, 718252.3.3104_21.peg

Subsystem: Tyrosine metabolism